Path2Models BMID000000141826: Carbon fixation in photosynthetic organisms
Organism: Desulfotomaculum carboxydivorans (strain DSM 14880 / VKM B-2319 / CO-1-SRB)
21 reactions and 39 genes.
The model assigns no subsystems; reactions are grouped by the KEGG pathway of their KEGG reaction, so a group may be only a fragment of its pathway. Arrows are two-way because the pipeline did not curate directions.

1. D-fructose-1,6-bisphosphate D-glyceraldehyde-3-phosphate-lyase (glycerone-phosphate-forming) (MNXR2184_i), EC 4.1.2.13
   D-fructofuranose 1,6-bisphosphate(4-) <=> D-glyceraldehyde 3-phosphate + glycerone phosphate  (intracellular)
   Genes: Desca_2655 or MetaCyc_GHXC_2743_MONOMER
   KEGG R01068, R01070

2. D-glyceraldehyde-3-phosphate:NAD+ oxidoreductase (phosphorylating) (MNXR2549_i), EC 1.2.1.12, 1.2.1.13, 1.2.1.59
   H(+) + NADH(2-) + 3-phosphonato-D-glyceroyl phosphate(4-) <=> D-glyceraldehyde 3-phosphate + NAD(+) + phosphate  (intracellular)
   Genes: Desca_0125 or Desca_2512 or MetaCyc_GHXC_138_MONOMER or MetaCyc_GHXC_2599_MONOMER
   KEGG R01061

3. D-glyceraldehyde-3-phosphate aldose-ketose-isomerase (MNXR5115_i), EC 5.3.1.1
   glycerone phosphate <=> D-glyceraldehyde 3-phosphate  (intracellular)
   Genes: Desca_0127 or Desca_2510 or MetaCyc_GHXC_140_MONOMER or MetaCyc_GHXC_2597_MONOMER
   KEGG R01015

4. Sedoheptulose-7-phosphate:D-glyceraldehyde-3-phosphate glycolaldehyde transferase (MNXR56324_i), EC 2.2.1.1
   sedoheptulose 7-phosphate(2-) + D-glyceraldehyde 3-phosphate <=> D-xylulose 5-phosphate(2-) + D-ribose 5-phosphate  (intracellular)
   Genes: Desca_2548 or Desca_2549 or MetaCyc_GHXC_2636_MONOMER
   KEGG R01641

5. D-ribose-5-phosphate aldose-ketose-isomerase (MNXR55894_i), EC 5.3.1.20, 5.3.1.6
   D-ribulose 5-phosphate(2-) <=> D-ribose 5-phosphate  (intracellular)
   Genes: Desca_2643 or MetaCyc_GHXC_2731_MONOMER
   KEGG R01056

6. D-Ribulose-5-phosphate 3-epimerase (MNXR4653_i), EC 5.1.3.1
   D-xylulose 5-phosphate(2-) <=> D-ribulose 5-phosphate(2-)  (intracellular)
   Genes: Desca_1296 or MetaCyc_GHXC_1353_MONOMER
   KEGG R01529

7. ATP:D-ribulose-5-phosphate 1-phosphotransferase (MNXR8268_i), EC 2.7.1.19
   H(+) + D-ribulose 1,5-bisphosphate(4-) + ADP <=> D-ribulose 5-phosphate(2-) + ATP  (intracellular)
   Genes: MetaCyc_GHXC_40_MONOMER
   KEGG R01523

8. D-Fructose 6-phosphate:D-glyceraldehyde-3-phosphate glycolaldehyde transferase (MNXR35646_i), EC 2.2.1.1
   D-xylulose 5-phosphate(2-) + D-erythrose 4-phosphate(2-) <=> D-glyceraldehyde 3-phosphate + beta-D-fructofuranose 6-phosphate(2-)  (intracellular)
   Genes: Desca_2548 or Desca_2549 or MetaCyc_GHXC_2636_MONOMER
   KEGG R01067, R01830

9. D-glyceraldehyde-3-phosphate:NADP+ oxidoreductase (phosphorylating) (MNXR2550_i), EC 1.2.1.13, 1.2.1.59
   H(+) + 3-phosphonato-D-glyceroyl phosphate(4-) + NADPH <=> NADP(+) + D-glyceraldehyde 3-phosphate + phosphate  (intracellular)
   Genes: Desca_0125 or Desca_2512
   KEGG R01063

10. D-Xylulose 5-phosphate D-glyceraldehyde-3-phosphate-lyase (adding phosphate; acetyl-phosphate-forming) (MNXR5894_i), EC 4.1.2.22, 4.1.2.9
   H2O + acetyl phosphate(2-) + D-glyceraldehyde 3-phosphate <=> D-xylulose 5-phosphate(2-) + phosphate  (intracellular)
   KEGG R01621

11. (S)-malate:NADP+ oxidoreductase (MNXR3468_i), EC 1.1.1.299, 1.1.1.82
   H(+) + oxaloacetate + NADPH <=> NADP(+) + (S)-malate  (intracellular)
   Genes: Desca_1386 or MetaCyc_GHXC_1444_MONOMER
   KEGG R00343

12. (S)-malate:NAD+ oxidoreductase (MNXR3464_i), EC 1.1.1.299, 1.1.1.37, 1.1.1.38
   H(+) + NADH(2-) + oxaloacetate <=> NAD(+) + (S)-malate  (intracellular)
   Genes: Desca_1386
   KEGG R00342

13. (S)-Malate:NADP+ oxidoreductase(oxaloacetate-decarboxylating) (MNXR3471_i), EC 1.1.1.38, 1.1.1.39, 1.1.1.40, 4.1.1.3
   CO(2) + pyruvate + NADPH <=> NADP(+) + (S)-malate  (intracellular)
   Genes: MetaCyc_GHXC_1444_MONOMER
   KEGG R00216

14. (S)-malate:NAD+ oxidoreductase (decarboxylating) (MNXR3470_i), EC 1.1.1.38, 1.1.1.39, 1.1.1.40, 4.1.1.3
   NAD(+) + (S)-malate <=> NADH(2-) + CO(2) + pyruvate  (intracellular)
   Genes: MetaCyc_GHXC_1444_MONOMER
   KEGG R00214

15. ATP:oxaloacetate carboxy-lyase (transphosphorylating;phosphoenolpyruvate-forming) (MNXR4383_i), EC 4.1.1.49
   CO(2) + ADP + phosphoenolpyruvate <=> ATP + oxaloacetate  (intracellular)
   Genes: MetaCyc_GHXC_1448_MONOMER
   KEGG R00341

16. L-Aspartate:2-oxoglutarate aminotransferase (MNXR32641_i), EC 2.6.1.1
   oxaloacetate + L-glutamate <=> 2-oxoglutarate + L-aspartate(1-)  (intracellular)
   Genes: Desca_1276 or Desca_2020 or MetaCyc_GHXC_1034_MONOMER or MetaCyc_GHXC_1333_MONOMER or MetaCyc_GHXC_2095_MONOMER or MetaCyc_GHXC_2759_MONOMER
   KEGG R00355

17. L-Alanine:2-oxoglutarate aminotransferase (MNXR32635_i), EC 2.6.1.2
   pyruvate + L-glutamate <=> 2-oxoglutarate + L-alanine zwitterion  (intracellular)
   Genes: Desca_0489 or Desca_2140 or Desca_1276 or Desca_2020
   KEGG R00258

18. ATP:pyruvate,phosphate phosphotransferase (MNXR4389_i), EC 2.7.9.1
   pyruvate + ATP + phosphate <=> H(+) + diphosphate(3-) + AMP + phosphoenolpyruvate  (intracellular)
   Genes: Desca_1858 or MetaCyc_GHXC_1927_MONOMER
   KEGG R00206

19. D-Fructose-1,6-bisphosphate 1-phosphohydrolase (MNXR39683_i), EC 3.1.3.11
   H2O + D-fructofuranose 1,6-bisphosphate(4-) <=> beta-D-fructofuranose 6-phosphate(2-) + phosphate  (intracellular)
   Genes: Desca_0840 or Desca_1361 or Desca_1697 or MetaCyc_GHXC_890_MONOMER
   KEGG R00762, R04780

20. Sedoheptulose 1,7-bisphosphate D-glyceraldehyde-3-phosphate-lyase (MNXR2186_i), EC 4.1.2.-, 4.1.2.13
   D-erythrose 4-phosphate(2-) + glycerone phosphate <=> sedoheptulose 1,7-bisphosphate(4-)  (intracellular)
   Genes: Desca_2655
   KEGG R01829

21. ATP:3-phospho-D-glycerate 1-phosphotransferase (MNXR4189_i), EC 2.7.2.3
   3-phosphonato-D-glyceroyl phosphate(4-) + ADP <=> 3-phospho-D-glycerate + ATP  (intracellular)
   Genes: Desca_0126 or Desca_2511 or MetaCyc_GHXC_139_MONOMER or MetaCyc_GHXC_2598_MONOMER
   KEGG R01512